Saha2011- Genome-scale metabolic network of Zea mays (iRS1563) (LucianaMartins26/DielModels): Primary bile acid biosynthesis
Organism: Zea mays
18 reactions and 17 genes.
The model file names no subsystems; reactions are grouped by the subsystem or pathway that their identifiers have in BiGG, VMH, KEGG or MetaCyc, so a group may be only a fragment of its pathway.

reaction | equation | compartment | EC | gene rule | PMID
R03719_c_Day: 3alpha,7alpha,12alpha-trihydroxy-5beta-cholanoyl-CoA:propanoyl-CoA C-acyltransferase; choloyl-CoA:propanoyl-CoA C-acyltransferase | CoA Day + 3alpha,7alpha,12alpha-Trihydroxy-5beta-24-oxocholestanoyl-CoA Day -> Propanoyl-CoA Day + Choloyl-CoA Day | cytoplasm Day | - | (LOC100170246 [GRMZM2G432801] and LOC100170246 [GRMZM2G432801]) or LOC100170246 [GRMZM2G432801] or LOC100279587 [GRMZM2G171373] | -
R04809_c_Day: 3alpha,7alpha,24-trihydroxy-5beta-cholestanoyl-CoA hydro-lyase [3alpha,7alpha-dihydroxy-5beta-cholest-24-enoyl-CoA-forming] | H2O Day + 3alpha,7alpha-Dihydroxy-5beta-cholest-24-enoyl-CoA Day <-> 3alpha,7alpha,24-Trihydroxy-5beta-cholestanoyl-CoA Day | cytoplasm Day | - | LOC100283007 [GRMZM2G105644] or AC226235.2_FG001 [AC226235_DOT_2_FG001] or LOC100191179 [GRMZM2G481843] or LOC103650598 [GRMZM2G326116] | -
R04810_c_Day: 3alpha,7alpha,24-trihydroxy-5beta-cholestanoyl-CoA:NAD+ oxidoreductase | NAD+ Day + 3alpha,7alpha,24-Trihydroxy-5beta-cholestanoyl-CoA Day <-> NADH Day + H+ Day + 3alpha,7alpha-Dihydroxy-5beta-24-oxocholestanoyl-CoA Day | cytoplasm Day | - | - | -
R04818_c_Day: 3alpha,7alpha-Dihydroxy-5beta-cholestane:NAD+ oxidoreductase (B-specific) | NAD+ Day + 3alpha,7alpha-Dihydroxy-5beta-cholestane Day <-> NADH Day + H+ Day + 7alpha-Hydroxy-5beta-cholestan-3-one Day | cytoplasm Day | - | LOC100276821 [GRMZM2G155329] or LOC100276821 [GRMZM2G155329] | -
R04824_c_Day: 3alpha,7alpha,12alpha-Trihydroxy-5beta-cholestane:NAD+ oxidoreductase (B-specific) | NAD+ Day + 3alpha,7alpha,12alpha-Trihydroxy-5beta-cholestane Day <-> NADH Day + H+ Day + 7alpha,12alpha-Dihydroxy-5beta-cholestan-3-one Day | cytoplasm Day | - | LOC541990 [GRMZM2G146246] or LOC541990 [GRMZM2G146246] or LOC100216831 [GRMZM2G042040] or LOC541990 [GRMZM2G146246] or LOC103650740 [GRMZM2G052625] or LOC542587 [GRMZM2G028556] or LOC103650740 [GRMZM2G052625] or LOC542587 [GRMZM2G028556] or LOC541990 [GRMZM2G146246] or LOC541990 [GRMZM2G146246] or LOC541828 [GRMZM2G096153] or LOC541991 [GRMZM2G129357] | -
R01463_c_Day: Cholesterol,NADPH:oxygen oxidoreductase (7alpha-hydroxylating) | NADPH Day + Oxygen Day + H+ Day + Cholesterol Day <-> H2O Day + NADP+ Day + 7alpha-Hydroxycholesterol Day | cytoplasm Day | - | LOC542712 [GRMZM2G062396] | -
R04817_c_Day: 7alpha-Hydroxy-5beta-cholestan-3-one:NADP+ delta4-oxidoreductase | NADP+ Day + 7alpha-Hydroxy-5beta-cholestan-3-one Day <-> NADPH Day + H+ Day + 7alpha-Hydroxycholest-4-en-3-one Day | cytoplasm Day | - | LOC100127010 [GRMZM2G345717] or LOC100127010 [GRMZM2G345717] | -
R04823_c_Day: 7alpha,12alpha-Dihydroxy-5beta-cholestan-3-one:NADP+ delta4-oxidoreductase | NADP+ Day + 7alpha,12alpha-Dihydroxy-5beta-cholestan-3-one Day <-> NADPH Day + H+ Day + 4-Cholesten-7alpha,12alpha-diol-3-one Day | cytoplasm Day | - | LOC100283867 [GRMZM2G029856] | -
R04811_c_Day: Propanoyl-CoA:acetyl-CoA C-acyltransferase; 3alpha,7alpha-dihydroxy-5beta-cholanoyl-CoA:propanoyl-CoA; C-acyltransferase | CoA Day + 3alpha,7alpha-Dihydroxy-5beta-24-oxocholestanoyl-CoA Day -> Propanoyl-CoA Day + Day | cytoplasm Day | - | LOC542379 [GRMZM2G027835] | -
R03719_c_Night: 3alpha,7alpha,12alpha-trihydroxy-5beta-cholanoyl-CoA:propanoyl-CoA C-acyltransferase; choloyl-CoA:propanoyl-CoA C-acyltransferase | 3alpha,7alpha,12alpha-Trihydroxy-5beta-24-oxocholestanoyl-CoA Night + CoA Night -> Choloyl-CoA Night + Propanoyl-CoA Night | cytoplasm Night | - | - | -
R04809_c_Night: 3alpha,7alpha,24-trihydroxy-5beta-cholestanoyl-CoA hydro-lyase [3alpha,7alpha-dihydroxy-5beta-cholest-24-enoyl-CoA-forming] | H2O Night + 3alpha,7alpha-Dihydroxy-5beta-cholest-24-enoyl-CoA Night <-> 3alpha,7alpha,24-Trihydroxy-5beta-cholestanoyl-CoA Night | cytoplasm Night | - | - | -
R04810_c_Night: 3alpha,7alpha,24-trihydroxy-5beta-cholestanoyl-CoA:NAD+ oxidoreductase | NAD+ Night + 3alpha,7alpha,24-Trihydroxy-5beta-cholestanoyl-CoA Night <-> 3alpha,7alpha-Dihydroxy-5beta-24-oxocholestanoyl-CoA Night + NADH Night + H+ Night | cytoplasm Night | - | - | -
R04818_c_Night: 3alpha,7alpha-Dihydroxy-5beta-cholestane:NAD+ oxidoreductase (B-specific) | 3alpha,7alpha-Dihydroxy-5beta-cholestane Night + NAD+ Night <-> NADH Night + H+ Night + 7alpha-Hydroxy-5beta-cholestan-3-one Night | cytoplasm Night | - | - | -
R04824_c_Night: 3alpha,7alpha,12alpha-Trihydroxy-5beta-cholestane:NAD+ oxidoreductase (B-specific) | 3alpha,7alpha,12alpha-Trihydroxy-5beta-cholestane Night + NAD+ Night <-> NADH Night + H+ Night + 7alpha,12alpha-Dihydroxy-5beta-cholestan-3-one Night | cytoplasm Night | - | - | -
R01463_c_Night: Cholesterol,NADPH:oxygen oxidoreductase (7alpha-hydroxylating) | NADPH Night + Oxygen Night + H+ Night + Cholesterol Night <-> 7alpha-Hydroxycholesterol Night + H2O Night + NADP+ Night | cytoplasm Night | - | - | -
R04817_c_Night: 7alpha-Hydroxy-5beta-cholestan-3-one:NADP+ delta4-oxidoreductase | 7alpha-Hydroxy-5beta-cholestan-3-one Night + NADP+ Night <-> 7alpha-Hydroxycholest-4-en-3-one Night + NADPH Night + H+ Night | cytoplasm Night | - | - | -
R04823_c_Night: 7alpha,12alpha-Dihydroxy-5beta-cholestan-3-one:NADP+ delta4-oxidoreductase | 7alpha,12alpha-Dihydroxy-5beta-cholestan-3-one Night + NADP+ Night <-> 4-Cholesten-7alpha,12alpha-diol-3-one Night + NADPH Night + H+ Night | cytoplasm Night | - | - | -
R04811_c_Night: Propanoyl-CoA:acetyl-CoA C-acyltransferase; 3alpha,7alpha-dihydroxy-5beta-cholanoyl-CoA:propanoyl-CoA; C-acyltransferase | CoA Night + 3alpha,7alpha-Dihydroxy-5beta-24-oxocholestanoyl-CoA Night -> Night + Propanoyl-CoA Night | cytoplasm Night | - | - | -